Vitamin B6 metabolism in Haemophilus parahaemolyticus G321
Subsystem of AGORA2 Haemophilus parahaemolyticus G321, a genome-scale metabolic model of Haemophilus parahaemolyticus G321, version 2.01. It holds 7 reactions and 4 genes.
Reactions are grouped by the subsystem they have in other AGORA2 strains.

1. Erythrose 4-phosphate dehydrogenase (E4PD), EC 1.2.1.72
   D-Erythrose 4-phosphate + H2O + NAD+ <-> 4-Phospho-D-erythronate + 2 H+ + NADH  (cytoplasm)
   Genes: BN1185_RS02530

2. Pyridoxine biosynthesis glutamine amidotransferase (PLPS), EC 2.4.2.-
   Glyceraldehyde 3-phosphate + L-glutamine + D-ribulose 5-phosphate(2-) -> L-glutamate + 3 H2O + H+ + phosphate + Pyridoxal 5-phosphate  (cytoplasm)

3. O-Phospho-4-hydroxy-L-threonine:2-oxoglutarate aminotransferase (OHPBAT), EC 2.6.1.52
   L-glutamate + 2-Oxo-3-hydroxy-4-phosphobutanoate <-> 2-Oxoglutarate + O-Phospho-4-hydroxy-L-threonine  (cytoplasm)
   Genes: BN1185_RS06125

4. 4-Hydroxy-L-threonine synthase (4HTHRS), EC 4.2.3.1
   H2O + O-Phospho-4-hydroxy-L-threonine -> 4-Hydroxy-L-threonine + phosphate  (cytoplasm)
   Genes: BN1185_RS09120

5. Pyridoxamine Kinase (PYDAMK), EC 2.7.1.35
   ATP + Pyridoxamine -> ADP + H+ + Pyridoxamine 5-phosphate  (cytoplasm)
   Genes: BN1185_RS02735

6. Pyridoxal Kinase (PYDXK), EC 2.7.1.35
   ATP + Pyridoxal -> ADP + H+ + Pyridoxal 5-phosphate  (cytoplasm)
   Genes: BN1185_RS02735

7. Pyridoxine Kinase (PYDXNK), EC 2.7.1.35
   ATP + Pyridoxine -> ADP + H+ + Pyridoxine 5-phosphate  (cytoplasm)
   Genes: BN1185_RS02735

Genes: BN1185_RS09120, BN1185_RS02530, BN1185_RS06125, BN1185_RS02735